A KEGG organism pathway
Organism: Xanthomonas citri pv. citri MN12 (Prokaryotes > Bacteria > other Gammaproteobacteria > Xanthomonas)
Derived from the reference map by orthology, which does not show that the pathway is active here.

Reaction sequence 1:
(1) Palmitoyl-CoA => trans-Hexadec-2-enoyl-CoA. Palmitoyl-CoA + FAD <=> trans-Hexadec-2-enoyl-CoA + FADH2 (R01279, EC 1.3.99.-). Catalysed by acyl-CoA dehydrogenase: J164_03216.
(2) trans-Hexadec-2-enoyl-CoA <=> (S)-3-Hydroxyhexadecanoyl-CoA. (S)-3-Hydroxyhexadecanoyl-CoA <=> trans-Hexadec-2-enoyl-CoA + H2O (R04738, EC 4.2.1.17). Catalysed by 3-hydroxyacyl-CoA dehydrogenase / enoyl-CoA hydratase / 3-hydroxybutyryl-CoA epimerase: J164_01458.
(3) (S)-3-Hydroxyhexadecanoyl-CoA <=> 3-Oxopalmitoyl-CoA. (S)-3-Hydroxyhexadecanoyl-CoA + NAD+ <=> 3-Oxopalmitoyl-CoA + NADH + H+ (R04737, EC 1.1.1.35). Catalysed by 3-hydroxyacyl-CoA dehydrogenase / enoyl-CoA hydratase / 3-hydroxybutyryl-CoA epimerase: J164_01458; 3-hydroxyacyl-CoA dehydrogenase: J164_02160.
(4) 3-Oxopalmitoyl-CoA <=> Tetradecanoyl-CoA + Acetyl-CoA. Tetradecanoyl-CoA + Acetyl-CoA <=> CoA + 3-Oxopalmitoyl-CoA (R03991, EC 2.3.1.16). Catalysed by acetyl-CoA acyltransferase: J164_02159.
(5) Tetradecanoyl-CoA => trans-Tetradec-2-enoyl-CoA. Tetradecanoyl-CoA + FAD <=> trans-Tetradec-2-enoyl-CoA + FADH2 (R03990, EC 1.3.99.-). Catalysed by acyl-CoA dehydrogenase: J164_03216.
(6) trans-Tetradec-2-enoyl-CoA <=> (S)-3-Hydroxytetradecanoyl-CoA. (S)-3-Hydroxytetradecanoyl-CoA <=> trans-Tetradec-2-enoyl-CoA + H2O (R04740, EC 4.2.1.17). Catalysed by 3-hydroxyacyl-CoA dehydrogenase / enoyl-CoA hydratase / 3-hydroxybutyryl-CoA epimerase: J164_01458.
(7) (S)-3-Hydroxytetradecanoyl-CoA <=> 3-Oxotetradecanoyl-CoA. (S)-3-Hydroxytetradecanoyl-CoA + NAD+ <=> 3-Oxotetradecanoyl-CoA + NADH (R04739, EC 1.1.1.35). Catalysed by 3-hydroxyacyl-CoA dehydrogenase / enoyl-CoA hydratase / 3-hydroxybutyryl-CoA epimerase: J164_01458; 3-hydroxyacyl-CoA dehydrogenase: J164_02160.
(8) 3-Oxotetradecanoyl-CoA <=> Lauroyl-CoA + Acetyl-CoA. Lauroyl-CoA + Acetyl-CoA <=> CoA + 3-Oxotetradecanoyl-CoA (R03858, EC 2.3.1.16). Catalysed by acetyl-CoA acyltransferase: J164_02159.
(9) Lauroyl-CoA => 2-trans-Dodecenoyl-CoA. Lauroyl-CoA + FAD <=> 2-trans-Dodecenoyl-CoA + FADH2 (R03857, EC 1.3.99.-). Catalysed by acyl-CoA dehydrogenase: J164_03216.
(10) 2-trans-Dodecenoyl-CoA <=> (S)-3-Hydroxydodecanoyl-CoA. (S)-3-Hydroxydodecanoyl-CoA <=> 2-trans-Dodecenoyl-CoA + H2O (R04170, EC 4.2.1.17). Catalysed by 3-hydroxyacyl-CoA dehydrogenase / enoyl-CoA hydratase / 3-hydroxybutyryl-CoA epimerase: J164_01458.
(11) (S)-3-Hydroxydodecanoyl-CoA <=> 3-Oxododecanoyl-CoA. (S)-3-Hydroxydodecanoyl-CoA + NAD+ <=> 3-Oxododecanoyl-CoA + NADH + H+ (R04741, EC 1.1.1.35). Catalysed by 3-hydroxyacyl-CoA dehydrogenase / enoyl-CoA hydratase / 3-hydroxybutyryl-CoA epimerase: J164_01458; 3-hydroxyacyl-CoA dehydrogenase: J164_02160.
(12) 3-Oxododecanoyl-CoA <=> Decanoyl-CoA + Acetyl-CoA. Decanoyl-CoA + Acetyl-CoA <=> CoA + 3-Oxododecanoyl-CoA (R04742, EC 2.3.1.16). Catalysed by acetyl-CoA acyltransferase: J164_02159.
(13) Decanoyl-CoA => trans-Dec-2-enoyl-CoA. Decanoyl-CoA + FAD <=> trans-Dec-2-enoyl-CoA + FADH2 (R04754, EC 1.3.99.-). Catalysed by acyl-CoA dehydrogenase: J164_03216.
(14) trans-Dec-2-enoyl-CoA <=> (S)-Hydroxydecanoyl-CoA. (S)-Hydroxydecanoyl-CoA <=> trans-Dec-2-enoyl-CoA + H2O (R04744, EC 4.2.1.17). Catalysed by 3-hydroxyacyl-CoA dehydrogenase / enoyl-CoA hydratase / 3-hydroxybutyryl-CoA epimerase: J164_01458.
(15) (S)-Hydroxydecanoyl-CoA <=> 3-Oxodecanoyl-CoA. (S)-Hydroxydecanoyl-CoA + NAD+ <=> 3-Oxodecanoyl-CoA + NADH + H+ (R04743, EC 1.1.1.35). Catalysed by 3-hydroxyacyl-CoA dehydrogenase: J164_02160.
(16) 3-Oxodecanoyl-CoA <=> Octanoyl-CoA + Acetyl-CoA. Octanoyl-CoA + Acetyl-CoA <=> CoA + 3-Oxodecanoyl-CoA (R03778, EC 2.3.1.16). Catalysed by acetyl-CoA acyltransferase: J164_02159.
(17) Octanoyl-CoA => trans-Oct-2-enoyl-CoA. Octanoyl-CoA + FAD <=> trans-Oct-2-enoyl-CoA + FADH2 (R03777, EC 1.3.99.-). Catalysed by acyl-CoA dehydrogenase: J164_03216.
(18) trans-Oct-2-enoyl-CoA <=> (S)-3-Hydroxyoctanoyl-CoA. (S)-3-Hydroxyoctanoyl-CoA <=> trans-Oct-2-enoyl-CoA + H2O (R04746, EC 4.2.1.17). Catalysed by 3-hydroxyacyl-CoA dehydrogenase / enoyl-CoA hydratase / 3-hydroxybutyryl-CoA epimerase: J164_01458.
(19) (S)-3-Hydroxyoctanoyl-CoA <=> 3-Oxooctanoyl-CoA. (S)-3-Hydroxyoctanoyl-CoA + NAD+ <=> 3-Oxooctanoyl-CoA + NADH + H+ (R04745, EC 1.1.1.35). Catalysed by 3-hydroxyacyl-CoA dehydrogenase / enoyl-CoA hydratase / 3-hydroxybutyryl-CoA epimerase: J164_01458; 3-hydroxyacyl-CoA dehydrogenase: J164_02160.
(20) 3-Oxooctanoyl-CoA <=> Hexanoyl-CoA + Acetyl-CoA. Hexanoyl-CoA + Acetyl-CoA <=> CoA + 3-Oxooctanoyl-CoA (R04747, EC 2.3.1.16). Catalysed by acetyl-CoA acyltransferase: J164_02159.
(21) Hexanoyl-CoA => trans-Hex-2-enoyl-CoA. Hexanoyl-CoA + FAD <=> trans-Hex-2-enoyl-CoA + FADH2 (R04751, EC 1.3.99.-). Catalysed by acyl-CoA dehydrogenase: J164_03216.
(22) trans-Hex-2-enoyl-CoA <=> (S)-Hydroxyhexanoyl-CoA. (S)-Hydroxyhexanoyl-CoA <=> trans-Hex-2-enoyl-CoA + H2O (R04749, EC 4.2.1.17). Catalysed by 3-hydroxyacyl-CoA dehydrogenase / enoyl-CoA hydratase / 3-hydroxybutyryl-CoA epimerase: J164_01458.
(23) (S)-Hydroxyhexanoyl-CoA <=> 3-Oxohexanoyl-CoA. (S)-Hydroxyhexanoyl-CoA + NAD+ <=> 3-Oxohexanoyl-CoA + NADH + H+ (R04748, EC 1.1.1.35). Catalysed by 3-hydroxyacyl-CoA dehydrogenase / enoyl-CoA hydratase / 3-hydroxybutyryl-CoA epimerase: J164_01458; 3-hydroxyacyl-CoA dehydrogenase: J164_02160.
(24) 3-Oxohexanoyl-CoA <=> Butanoyl-CoA + Acetyl-CoA. Acetyl-CoA + Butanoyl-CoA <=> CoA + 3-Oxohexanoyl-CoA (R01177, EC 2.3.1.16, 2.3.1.9). Catalysed by acetyl-CoA C-acetyltransferase: J164_00327, J164_01489; acetyl-CoA acyltransferase: J164_02159.
(25) Butanoyl-CoA => Crotonoyl-CoA. Butanoyl-CoA + FAD <=> FADH2 + Crotonoyl-CoA (R01175, EC 1.3.99.-). Catalysed by acyl-CoA dehydrogenase: J164_03216.
(26) Crotonoyl-CoA <=> (S)-3-Hydroxybutanoyl-CoA. (S)-3-Hydroxybutanoyl-CoA <=> Crotonoyl-CoA + H2O (R03026, EC 4.2.1.17). Catalysed by 3-hydroxyacyl-CoA dehydrogenase / enoyl-CoA hydratase / 3-hydroxybutyryl-CoA epimerase: J164_01458.
(27) (S)-3-Hydroxybutanoyl-CoA <=> Acetoacetyl-CoA. (S)-3-Hydroxybutanoyl-CoA + NAD+ <=> Acetoacetyl-CoA + NADH + H+ (R01975, EC 1.1.1.35). Catalysed by 3-hydroxyacyl-CoA dehydrogenase / enoyl-CoA hydratase / 3-hydroxybutyryl-CoA epimerase: J164_01458; 3-hydroxyacyl-CoA dehydrogenase: J164_02160.
(28) Acetoacetyl-CoA <=> Acetyl-CoA. 2 Acetyl-CoA <=> CoA + Acetoacetyl-CoA (R00238, EC 2.3.1.16, 2.3.1.9). Catalysed by acetyl-CoA C-acetyltransferase: J164_00327, J164_01489; acetyl-CoA acyltransferase: J164_02159.

Further reactions:
Hexadecanoic acid <=> Palmitoyl-CoA. ATP + Hexadecanoic acid + CoA <=> AMP + Palmitoyl-CoA + Diphosphate (R01280, EC 6.2.1.3). Catalysed by long-chain-fatty-acid---CoA ligase: J164_02024.
(S)-3-Hydroxybutanoyl-CoA <=> (R)-3-Hydroxybutanoyl-CoA (R03276, EC 5.1.2.3). Catalysed by 3-hydroxyacyl-CoA dehydrogenase / enoyl-CoA hydratase / 3-hydroxybutyryl-CoA epimerase: J164_01458.
Glutaryl-CoA => Crotonoyl-CoA. Glutaryl-CoA + FAD <=> FADH2 + Crotonoyl-CoA + CO2 (R02487, EC 1.3.8.6). Catalysed by glutaryl-CoA dehydrogenase: J164_01615.
Primary alcohol <=> Aldehyde. Primary alcohol + NAD+ <=> Aldehyde + NADH + H+ (R00623, EC 1.1.1.1). Catalysed by S-(hydroxymethyl)glutathione dehydrogenase / alcohol dehydrogenase: J164_00769, J164_00853; alcohol dehydrogenase, propanol-preferring: J164_02991.
Aldehyde <=> Fatty acid. Aldehyde + NAD+ + H2O <=> Fatty acid + NADH + H+ (R00631, EC 1.2.1.3). Catalysed by aldehyde dehydrogenase (NAD+): J164_01005, J164_04370.

This pathway is Fatty acid degradation - Xanthomonas citri pv. citri MN12.
KEGG pathway xcm00071
Class: Metabolism > Lipid metabolism

Modules complete in this genome:
beta-Oxidation, acyl-CoA synthesis (M00086)
beta-Oxidation (M00087)
